bin61.mdl (vicru93/Community-scale-metabolic-modelling-in-AD): Transport, Outer Membrane Porin
Organism: an organism or community that the file does not name
4 reactions and 4 genes.
The model file names no subsystems; reactions are grouped by the subsystem or pathway that their identifiers have in BiGG, VMH, KEGG or MetaCyc, so a group may be only a fragment of its pathway.

1. Ammonia transport via diffusion
   NH3 [extracellular space] ⇌ NH3 [cytosol]
   Genes: bin61.fa_assembly.RAST.CDS.833_mRNA and bin61.fa_assembly.RAST.CDS.833

2. cobalt (Co+2) transport via diffusion (extracellular to periplasm)
   Co2+ [cytosol] ⇌ Co2+ [extracellular space]
   Genes: bin61.fa_assembly.RAST.CDS.702_mRNA and bin61.fa_assembly.RAST.CDS.702

3. CO2 transporter via diffusion
   CO2 [extracellular space] ⇌ CO2 [cytosol]

4. thiosulfate transport via diffusion (extracellular to periplasm)
   H2S2O3 [cytosol] ⇌ H2S2O3 [extracellular space]

Genes: bin61.fa_assembly.RAST.CDS.833_mRNA, bin61.fa_assembly.RAST.CDS.833, bin61.fa_assembly.RAST.CDS.702_mRNA, bin61.fa_assembly.RAST.CDS.702